peptidoglycan maturation (meso-diaminopimelate containing) in an organism or community that the file does not name
Subsystem of MAGs_co_1366 (ParkinsonLab/ChickenGIT_modeling), a genome-scale metabolic model of an organism or community that the file does not name. It holds 5 reactions and 1 gene.

reaction | equation | compartment | EC | gene rule | PMID
murein D,D-carboxypeptidase (murein5p5p) (periplasm) | H2O + two linked disacharide pentapeptide murein units (uncrosslinked, middle of chain) ⇌ D-Alanine + two linked disacharide pentapeptide and tetrapeptide murein units (uncrosslinked, middle of chain) | cytosol | 3.4.16.4 | MAGs_co_1366_fna119_3326_1572 | -
murein D,D-carboxypeptidase (murein5px4p) (periplasm) | D-Alanine + two disacharide linked murein units, tetrapeptide corsslinked tetrapeptide (A2pm->D-ala) (middle of chain) → H2O + two disacharide linked murein units, pentapeptide crosslinked tetrapeptide (A2pm->D-ala) (middle of chain) | cytosol | 3.4.16.4 | MAGs_co_1366_fna119_3326_1572 | -
murein D,D-carboxypeptidase (murein5px4px4p) (periplasm) | D-Alanine + three disacharide linked murein units (tetrapeptide crosslinked tetrapeptide (A2pm->D-ala) & tetrapeptide corsslinked tetrapeptide (A2pm->D-ala)) (middle of chain) → H2O + three disacharide linked murein units (pentapeptide crosslinked tetrapeptide (A2pm->D-ala) tetrapeptide corsslinked tetrapeptide (A2pm->D-ala)) (middle of chain) | cytosol | 3.4.16.4 | MAGs_co_1366_fna119_3326_1572 | -
murein D,D-carboxypeptidase (murein5p4p) (periplasm) | H2O + two linked disacharide pentapeptide and tetrapeptide murein units (uncrosslinked, middle of chain) ⇌ D-Alanine + two linked disacharide tetrapeptide murein units (uncrosslinked, middle of chain) | cytosol | 3.4.16.4 | MAGs_co_1366_fna119_3326_1572 | -
murein D,D-carboxypeptidase (murein5p3p) (periplasm) | H2O + two linked disacharide pentapeptide and tripeptide murein units (uncrosslinked, middle of chain) ⇌ D-Alanine + two linked disacharide tetrapeptide and tripeptide murein units (uncrosslinked, middle of chain) | cytosol | 3.4.16.4 | MAGs_co_1366_fna119_3326_1572 | -